1916228.0 (lanl/friendlyNets): Terpenoid backbone biosynthesis
Organism: Candidatus Gastranaerophilales bacterium HUM_7
14 reactions and 7 genes.
The model file names no subsystems; reactions are grouped by the subsystem or pathway that their identifiers have in BiGG, VMH, KEGG or MetaCyc, so a group may be only a fragment of its pathway.

- 2-C-methyl-D-erythritol4-phosphate + NADP <=> NADPH + H+ + 1-deoxy-D-xylulose5-phosphate in the cytosol. 1-Deoxy-D-xylulose-5-phosphate isomeroreductase (EC 1.1.1.267), encoded by DAA93630.1.
- CTP + 2-C-methyl-D-erythritol4-phosphate => PPi + 4--cytidine5-diphospho-2-C-methyl-D-erythritol in the cytosol. CTP: 2-C-Methyl-D-erythritol 4-phosphate cytidylyltransferase (EC 2.7.7.60), encoded by DAA90417.1.
- 4--cytidine5-diphospho-2-C-methyl-D-erythritol + ATP => ADP + H+ + 2-phospho-4--cytidine5-diphospho-2-C-methyl-D-erythritol in the cytosol. ATP:4-(Cytidine 5'-diphospho)-2-C-methyl-D-erythritol 2-phosphotransferase (EC 2.7.1.148), encoded by DAA95175.1.
- 2-phospho-4--cytidine5-diphospho-2-C-methyl-D-erythritol <=> 2-C-methyl-D-erythritol2-4-cyclodiphosphate + CMP in the cytosol. 2-Phospho-4-(cytidine 5'-diphospho)-2-C-methyl-D-erythritol CMP-lyase (cyclizing) (EC 4.6.1.12), encoded by DAA90419.1.
- 2 H+ + 2-C-methyl-D-erythritol2-4-cyclodiphosphate + 2 Reducedferredoxin => H2O + 1-Hydroxy-2-methyl-2-butenyl 4-diphosphate + 2 Oxidizedferredoxin in the cytosol. (E)-4-hydroxy-3-methylbut-2-en-1-yl-diphosphate:oxidized ferredoxinoxidoreductase (hydrating) (EC 1.17.7.1), no gene assigned.
- NADPH + 1-Hydroxy-2-methyl-2-butenyl 4-diphosphate + H+ => NADP + DMAPP + H2O in the cytosol. dimethyallyl diphosphate:NADP+ oxidoreductase (EC 1.17.1.2), encoded by DAA93549.1.
- Isopentenyldiphosphate + DMAPP => PPi + H+ + Geranyldiphosphate in the cytosol. Dimethylallyl-diphosphate:isopentenyl-diphosphate (EC 2.5.1.1), no gene assigned.
- Geranyldiphosphate + Isopentenyldiphosphate => PPi + H+ + Farnesyldiphosphate in the cytosol. Geranyl-diphosphate:isopentenyl-diphosphate geranyltrans-transferase (EC 2.5.1.10), encoded by DAA92728.1.
- Isopentenyldiphosphate + Farnesyldiphosphate => Geranylgeranyl diphosphate + PPi + H+ in the cytosol. trans,trans-Farnesyl-diphosphate:isopentenyl-diphosphate farnesyltranstransferase (EC 2.5.1.29), encoded by DAA93290.1.
- 4 Isopentenyldiphosphate + Farnesyldiphosphate => 4 PPi + 4 H+ + all-trans-Heptaprenyl diphosphate in the cytosol. (2E,6E)-farnesyl-diphosphate:isopentenyl-diphosphate farnesyltranstransferase (adding 4 isopentenyl units) (EC 2.5.1.30), no gene assigned.
- NADH + H+ + 1-Hydroxy-2-methyl-2-butenyl 4-diphosphate => H2O + NAD + DMAPP in the cytosol. 1-hydroxy-2-methyl-2-(E)-butenyl 4-diphosphate reductase (dmpp) (EC 1.17.1.2), encoded by DAA93549.1.
- NADH + H+ + 1-Hydroxy-2-methyl-2-butenyl 4-diphosphate => H2O + NAD + Isopentenyldiphosphate in the cytosol. isopentenyl-diphosphate:NAD+ oxidoreductase (EC 1.17.1.2), encoded by DAA93549.1.
- 7 Isopentenyldiphosphate + trans,trans,cis-Geranylgeranyl diphosphate => 7 PPi + 7 H+ + Bactoprenyl diphosphate in the cytosol. (2E,6E)-farnesyl-diphosphate:isopentenyl-diphosphate cistransferase (adding 8 isopentenyl units) (EC 2.5.1.31), no gene assigned.
- NADPH + H+ + 1-Hydroxy-2-methyl-2-butenyl 4-diphosphate => H2O + NADP + Isopentenyldiphosphate in the cytosol. isopentenyl-diphosphate:NAD(P)+ oxidoreductase (EC 1.17.1.2), encoded by DAA93549.1.